Nucleotide metabolism - Gynuella sunshinyii
KEGG pathway gsn01232
Organism: Gynuella sunshinyii (Prokaryotes > Bacteria > other Gammaproteobacteria > Gynuella)
Projected from a reference pathway through KEGG orthologs, so not all of it need apply to this organism.
Class: Pathway map

Deoxyribonucleotide biosynthesis, ADP/GDP/CDP/UDP => dATP/dGTP/dCTP/dUTP (module M00053, complete in this genome)
(1) ADP => dADP. dADP + Thioredoxin disulfide + H2O <=> Thioredoxin + ADP (R02017, EC 1.17.4.1). Catalysed by ribonucleoside-diphosphate reductase alpha chain: YC6258_01997, YC6258_02233; ribonucleoside-diphosphate reductase beta chain: YC6258_01998.
(2) dADP <=> dATP. ATP + dADP <=> ADP + dATP (R01137, EC 2.7.4.6). Catalysed by nucleoside-diphosphate kinase: YC6258_02449.
(3) New starting compound: GDP => dGDP. dGDP + Thioredoxin disulfide + H2O <=> GDP + Thioredoxin (R02019, EC 1.17.4.1). Catalysed by ribonucleoside-diphosphate reductase alpha chain: YC6258_01997, YC6258_02233; ribonucleoside-diphosphate reductase beta chain: YC6258_01998.
(4) dGDP <=> dGTP. ATP + dGDP <=> ADP + dGTP (R01857, EC 2.7.4.6). Catalysed by nucleoside-diphosphate kinase: YC6258_02449.
(5) New starting compound: CDP => dCDP. dCDP + Thioredoxin disulfide + H2O <=> Thioredoxin + CDP (R02024, EC 1.17.4.1). Catalysed by ribonucleoside-diphosphate reductase alpha chain: YC6258_01997, YC6258_02233; ribonucleoside-diphosphate reductase beta chain: YC6258_01998.
(6) dCDP <=> dCTP. ATP + dCDP <=> ADP + dCTP (R02326, EC 2.7.4.6). Catalysed by nucleoside-diphosphate kinase: YC6258_02449.
(7) New starting compound: UDP <=> dUDP. dUDP + Thioredoxin disulfide + H2O <=> Thioredoxin + UDP (R02018, EC 1.17.4.1). Catalysed by ribonucleoside-diphosphate reductase alpha chain: YC6258_01997, YC6258_02233; ribonucleoside-diphosphate reductase beta chain: YC6258_01998.
(8) dUDP <=> dUTP. ATP + dUDP <=> ADP + dUTP (R02331, EC 2.7.4.6). Catalysed by nucleoside-diphosphate kinase: YC6258_02449.

Pyrimidine deoxyribonucleotide biosynthesis, UDP => dTTP (module M00938, complete in this genome)
(1) UDP <=> dUDP. Reaction R02018 (YC6258_01997, YC6258_02233, YC6258_01998), as in step 7 of module M00053.
(2) dUDP <=> dUTP. Reaction R02331 (YC6258_02449), as in step 8 of module M00053.
(3) dUTP => dUMP. dUTP + H2O <=> dUMP + Diphosphate (R02100, EC 3.6.1.23). Catalysed by dUTP diphosphatase: YC6258_01083.
(4) dUMP => dTMP. dUMP + 5,10-Methylenetetrahydrofolate <=> Dihydrofolate + dTMP (R02101, EC 2.1.1.45). Catalysed by thymidylate synthase: YC6258_04844.
(5) dTMP => dTDP. ATP + dTMP <=> ADP + dTDP (R02094, EC 2.7.4.9). Catalysed by dTMP kinase: YC6258_03289.
(6) dTDP <=> dTTP. ATP + dTDP <=> ADP + dTTP (R02093, EC 2.7.4.6). Catalysed by nucleoside-diphosphate kinase: YC6258_02449.

Guanine ribonucleotide biosynthesis, IMP => GDP,GTP (module M00050, complete in this genome)
(1) IMP => Xanthosine 5'-phosphate. IMP + NAD+ + H2O <=> Xanthosine 5'-phosphate + NADH + H+ (R01130, EC 1.1.1.205). Catalysed by IMP dehydrogenase: YC6258_02461.
(2) Xanthosine 5'-phosphate => GMP. ATP + Xanthosine 5'-phosphate + Ammonia <=> AMP + Diphosphate + GMP (R01230, EC 6.3.5.2). Catalysed by GMP synthase (glutamine-hydrolysing): YC6258_02462. Alternatively: ATP + Xanthosine 5'-phosphate + L-Glutamine + H2O <=> AMP + Diphosphate + GMP + L-Glutamate (R01231, EC 6.3.5.2). Catalysed by GMP synthase (glutamine-hydrolysing): YC6258_02462.
(3) GMP <=> GDP. ATP + GMP <=> ADP + GDP (R00332, EC 2.7.4.8). Catalysed by guanylate kinase: YC6258_00159.
(4) GDP <=> GTP. ATP + GDP <=> ADP + GTP (R00330, EC 2.7.4.6). Catalysed by nucleoside-diphosphate kinase: YC6258_02449.

Pyrimidine ribonucleotide biosynthesis, UMP => UDP/UTP,CDP/CTP (module M00052, complete in this genome)
(1) UMP <=> UDP. ATP + UMP <=> ADP + UDP (R00158, EC 2.7.4.22). Catalysed by uridylate kinase: YC6258_02637.
(2) UDP <=> UTP. ATP + UDP <=> ADP + UTP (R00156, EC 2.7.4.6). Catalysed by nucleoside-diphosphate kinase: YC6258_02449.
(3) UTP => CTP. ATP + UTP + Ammonia <=> ADP + Orthophosphate + CTP (R00571, EC 6.3.4.2). Catalysed by CTP synthase: YC6258_02654. Alternatively: ATP + UTP + L-Glutamine + H2O <=> ADP + Orthophosphate + CTP + L-Glutamate (R00573, EC 6.3.4.2). Catalysed by CTP synthase: YC6258_02654.
(4) CTP <=> CDP. ATP + CDP <=> ADP + CTP (R00570, EC 2.7.4.6). Catalysed by nucleoside-diphosphate kinase: YC6258_02449.

Adenine ribonucleotide degradation, AMP => Urate (module M00958, complete in this genome)
(1) AMP => IMP. Reaction R00181. No gene is listed for this step.
(2) IMP => Inosine. IMP + H2O <=> Inosine + Orthophosphate (R01126, EC 3.1.3.5, 3.1.3.-). Catalysed by 5'-nucleotidase: YC6258_01115; 5'-nucleotidase / UDP-sugar diphosphatase: YC6258_05687; GMP/IMP 5'-nucleotidase: YC6258_05713.
(3) From the substrate of step 1: AMP => Adenosine. AMP + H2O <=> Adenosine + Orthophosphate (R00183, EC 3.1.3.5). Catalysed by 5'-nucleotidase: YC6258_01115; 5'-nucleotidase / UDP-sugar diphosphatase: YC6258_05687.
(4) Adenosine => Inosine. Adenosine + H2O <=> Inosine + Ammonia (R01560, EC 3.5.4.4). Catalysed by purine-nucleoside/S-methyl-5'-thioadenosine phosphorylase / adenosine deaminase: YC6258_05383.
(5) Inosine <=> Hypoxanthine. Inosine + Orthophosphate <=> Hypoxanthine + alpha-D-Ribose 1-phosphate (R01863, EC 2.4.2.1). Catalysed by purine-nucleoside phosphorylase: YC6258_01004; purine-nucleoside/S-methyl-5'-thioadenosine phosphorylase / adenosine deaminase: YC6258_05383; purine/pyrimidine-nucleoside phosphorylase: YC6258_04534.
(6) Hypoxanthine => Xanthine. Hypoxanthine + NAD+ + H2O <=> Xanthine + NADH + H+ (R01768, EC 1.17.1.4). Catalysed by xanthine dehydrogenase small subunit: YC6258_00083; xanthine dehydrogenase large subunit: YC6258_00082.
(7) Xanthine => Urate. Xanthine + NAD+ + H2O <=> Urate + NADH + H+ (R02103, EC 1.17.1.4). Catalysed by xanthine dehydrogenase small subunit: YC6258_00083; xanthine dehydrogenase large subunit: YC6258_00082.

Adenine ribonucleotide biosynthesis, IMP => ADP,ATP (module M00049, complete in this genome)
(1) IMP => N6-(1,2-Dicarboxyethyl)-AMP. GTP + IMP + L-Aspartate <=> GDP + Orthophosphate + N6-(1,2-Dicarboxyethyl)-AMP (R01135, EC 6.3.4.4). Catalysed by adenylosuccinate synthase: YC6258_01030, YC6258_02336.
(2) N6-(1,2-Dicarboxyethyl)-AMP => AMP. N6-(1,2-Dicarboxyethyl)-AMP <=> Fumarate + AMP (R01083, EC 4.3.2.2). Catalysed by adenylosuccinate lyase: YC6258_01031, YC6258_03354.
(3) AMP <=> ADP. ATP + AMP <=> 2 ADP (R00127, EC 2.7.4.3). Catalysed by adenylate kinase: YC6258_04495.
(4) ADP <=> ATP. ATP + NDP <=> ADP + Nucleoside triphosphate (R00331, EC 2.7.4.6). Catalysed by nucleoside-diphosphate kinase: YC6258_02449.

Guanine ribonucleotide degradation, GMP => Urate (module M00959, complete in this genome)
(1) GMP => Guanosine. GMP + H2O <=> Guanosine + Orthophosphate (R01227, EC 3.1.3.5, 3.1.3.-). Catalysed by 5'-nucleotidase: YC6258_01115; 5'-nucleotidase / UDP-sugar diphosphatase: YC6258_05687; GMP/IMP 5'-nucleotidase: YC6258_05713.
(2) Guanosine <=> Guanine. Guanosine + Orthophosphate <=> Guanine + alpha-D-Ribose 1-phosphate (R02147, EC 2.4.2.1). Catalysed by purine-nucleoside phosphorylase: YC6258_01004; purine-nucleoside/S-methyl-5'-thioadenosine phosphorylase / adenosine deaminase: YC6258_05383; purine/pyrimidine-nucleoside phosphorylase: YC6258_04534.
(3) Guanine => Xanthine. Guanine + H2O <=> Xanthine + Ammonia (R01676, EC 3.5.4.3). Catalysed by guanine deaminase: YC6258_00078.
(4) Xanthine => Urate. Reaction R02103 (YC6258_00083, YC6258_00082), as in step 7 of module M00958.

Further reactions
  AMP => Adenine. AMP + H2O <=> Adenine + D-Ribose 5-phosphate (R00182, EC 3.2.2.4). Catalysed by pyrimidine/purine-5'-nucleotide nucleosidase: YC6258_00881.
  Adenine <=> AMP. AMP + Diphosphate <=> Adenine + 5-Phospho-alpha-D-ribose 1-diphosphate (R00190, EC 2.4.2.7). Catalysed by adenine phosphoribosyltransferase: YC6258_02276.
  Hypoxanthine => IMP. IMP + Diphosphate <=> Hypoxanthine + 5-Phospho-alpha-D-ribose 1-diphosphate (R01132, EC 2.4.2.8). Catalysed by hypoxanthine phosphoribosyltransferase: YC6258_05689.
  GMP => IMP. IMP + Ammonia + NADP+ <=> GMP + NADPH + H+ (R01134, EC 1.7.1.7). Catalysed by GMP reductase: YC6258_02375.
  dGTP => Deoxyguanosine. dGTP + H2O <=> Deoxyguanosine + Triphosphate (R01856, EC 3.1.5.1). Catalysed by dGTPase: YC6258_02259, YC6258_03712.
  dGMP => Deoxyguanosine. dGMP + H2O <=> Deoxyguanosine + Orthophosphate (R01968, EC 3.1.3.5, 3.1.3.89). Catalysed by 5'-nucleotidase: YC6258_01115; 5'-deoxynucleotidase: YC6258_02623; 5'-nucleotidase / UDP-sugar diphosphatase: YC6258_05687.
  Deoxyguanosine <=> Guanine. Deoxyguanosine + Orthophosphate <=> Guanine + 2-Deoxy-D-ribose 1-phosphate (R01969, EC 2.4.2.1). Catalysed by purine-nucleoside phosphorylase: YC6258_01004.
  Guanine => GMP. GMP + Diphosphate <=> Guanine + 5-Phospho-alpha-D-ribose 1-diphosphate (R01229, EC 2.4.2.8). Catalysed by hypoxanthine phosphoribosyltransferase: YC6258_05689.
  dGMP <=> dGDP. ATP + dGMP <=> ADP + dGDP (R02090, EC 2.7.4.8). Catalysed by guanylate kinase: YC6258_00159.
  CMP => Cytosine. CMP + H2O <=> Cytosine + D-Ribose 5-phosphate (R00510, EC 3.2.2.10). Catalysed by pyrimidine/purine-5'-nucleotide nucleosidase: YC6258_00881.
  Cytosine => Uracil. Cytosine + H2O <=> Uracil + Ammonia (R00974, EC 3.5.4.1). Catalysed by cytosine/creatinine deaminase: YC6258_03092.
  Uracil => UMP. UMP + Diphosphate <=> Uracil + 5-Phospho-alpha-D-ribose 1-diphosphate (R00966, EC 2.4.2.9). Catalysed by uracil phosphoribosyltransferase: YC6258_00864.
  UMP => Uridine. UMP + H2O <=> Uridine + Orthophosphate (R00963, EC 3.1.3.5). Catalysed by 5'-nucleotidase: YC6258_01115; 5'-nucleotidase / UDP-sugar diphosphatase: YC6258_05687.
  Uridine => UMP. ATP + Uridine <=> ADP + UMP (R00964, EC 2.7.1.48). Catalysed by uridine kinase: YC6258_01812.
  UMP => Uracil. UMP + H2O <=> Uracil + D-Ribose 5-phosphate (R12955, EC 3.2.2.10). Catalysed by pyrimidine/purine-5'-nucleotide nucleosidase: YC6258_00881.
  Uridine => UMP. GTP + Uridine <=> GDP + UMP (R00968, EC 2.7.1.48). Catalysed by uridine kinase: YC6258_01812.
  Uridine <=> Uracil. Uridine + Orthophosphate <=> Uracil + alpha-D-Ribose 1-phosphate (R01876, EC 2.4.2.2). Catalysed by purine/pyrimidine-nucleoside phosphorylase: YC6258_04534.
  CMP => Cytidine. CMP + H2O <=> Cytidine + Orthophosphate (R00511, EC 3.1.3.5). Catalysed by 5'-nucleotidase: YC6258_01115; 5'-nucleotidase / UDP-sugar diphosphatase: YC6258_05687.
  Cytidine => CMP. ATP + Cytidine <=> ADP + CMP (R00513, EC 2.7.1.48). Catalysed by uridine kinase: YC6258_01812.
  CMP <=> CDP. ATP + CMP <=> ADP + CDP (R00512, EC 2.7.4.25). Catalysed by CMP/dCMP kinase: YC6258_04414.
  Cytidine => CMP. GTP + Cytidine <=> GDP + CMP (R00517, EC 2.7.1.48). Catalysed by uridine kinase: YC6258_01812.
  Cytidine => Uridine. Cytidine + H2O <=> Uridine + Ammonia (R01878, EC 3.5.4.5). Catalysed by cytidine deaminase: YC6258_01005.
  Cytidine <=> Cytosine. Cytidine + Orthophosphate <=> Cytosine + alpha-D-Ribose 1-phosphate (R02296, EC 2.4.2.2). Catalysed by purine/pyrimidine-nucleoside phosphorylase: YC6258_04534.
  dCMP => dUMP. dCMP + H2O <=> dUMP + Ammonia (R01663, EC 3.5.4.12). Catalysed by dCMP deaminase: YC6258_05104.
  dUMP => dUDP. ATP + dUMP <=> ADP + dUDP (R02098, EC 2.7.4.9). Catalysed by dTMP kinase: YC6258_03289.
  dUMP => Deoxyuridine. dUMP + H2O <=> Deoxyuridine + Orthophosphate (R02102, EC 3.1.3.5, 3.1.3.89). Catalysed by 5'-nucleotidase: YC6258_01115; 5'-deoxynucleotidase: YC6258_02623; 5'-nucleotidase / UDP-sugar diphosphatase: YC6258_05687.
  Deoxyuridine => dUMP. ATP + Deoxyuridine <=> ADP + dUMP (R02099, EC 2.7.1.21). Catalysed by thymidine kinase: YC6258_03744.
  dCMP => Deoxycytidine. dCMP + H2O <=> Deoxycytidine + Orthophosphate (R01664, EC 3.1.3.5, 3.1.3.89). Catalysed by 5'-nucleotidase: YC6258_01115; 5'-deoxynucleotidase: YC6258_02623; 5'-nucleotidase / UDP-sugar diphosphatase: YC6258_05687.
  dCMP <=> dCDP. ATP + dCMP <=> ADP + dCDP (R01665, EC 2.7.4.25). Catalysed by CMP/dCMP kinase: YC6258_04414.
  Deoxycytidine => Deoxyuridine. Deoxycytidine + H2O <=> Deoxyuridine + Ammonia (R02485, EC 3.5.4.5). Catalysed by cytidine deaminase: YC6258_01005.
  dTMP => Thymidine. dTMP + H2O <=> Thymidine + Orthophosphate (R01569, EC 3.1.3.5, 3.1.3.89). Catalysed by 5'-nucleotidase: YC6258_01115; 5'-deoxynucleotidase: YC6258_02623; 5'-nucleotidase / UDP-sugar diphosphatase: YC6258_05687.
  Thymidine => dTMP. ATP + Thymidine <=> ADP + dTMP (R01567, EC 2.7.1.21). Catalysed by thymidine kinase: YC6258_03744.
  dTMP => Thymine. dTMP + H2O <=> Thymine + 2-Deoxy-D-ribose 1-phosphate (R12956, EC 3.2.2.10). Catalysed by pyrimidine/purine-5'-nucleotide nucleosidase: YC6258_00881.
  Thymidine <=> Thymine. Thymidine + Orthophosphate <=> Thymine + 2-Deoxy-D-ribose 1-phosphate (R01570, EC 2.4.2.2, 2.4.2.4). Catalysed by thymidine phosphorylase: YC6258_01002; purine/pyrimidine-nucleoside phosphorylase: YC6258_04534.
  dTTP => dTMP. dTTP + H2O <=> dTMP + Diphosphate (R11323, EC 3.6.1.9, 3.6.1.-). Catalysed by nucleoside triphosphate diphosphatase: YC6258_02509; nucleoside triphosphate pyrophosphatase: YC6258_05264.
  Adenosine <=> Adenine. Adenosine + Orthophosphate <=> Adenine + alpha-D-Ribose 1-phosphate (R01561, EC 2.4.2.1). Catalysed by purine-nucleoside phosphorylase: YC6258_01004; purine-nucleoside/S-methyl-5'-thioadenosine phosphorylase / adenosine deaminase: YC6258_05383; purine/pyrimidine-nucleoside phosphorylase: YC6258_04534.
  Xanthine => Xanthosine 5'-phosphate. Xanthosine 5'-phosphate + Diphosphate <=> Xanthine + 5-Phospho-alpha-D-ribose 1-diphosphate (R02142, EC 2.4.2.8). Catalysed by hypoxanthine phosphoribosyltransferase: YC6258_05689.
  Xanthosine 5'-phosphate => Xanthosine. Xanthosine 5'-phosphate + H2O <=> Xanthosine + Orthophosphate (R02719, EC 3.1.3.5). Catalysed by 5'-nucleotidase: YC6258_01115; 5'-nucleotidase / UDP-sugar diphosphatase: YC6258_05687.
  Xanthosine <=> Xanthine. Xanthosine + Orthophosphate <=> Xanthine + alpha-D-Ribose 1-phosphate (R02297, EC 2.4.2.1). Catalysed by purine-nucleoside phosphorylase: YC6258_01004; purine/pyrimidine-nucleoside phosphorylase: YC6258_04534.
  ATP => AMP. ATP + H2O <=> AMP + Diphosphate (R00087, EC 3.6.1.9). Catalysed by nucleoside triphosphate diphosphatase: YC6258_02509.
  ATP => dATP. ATP + Formate <=> dATP + CO2 + H2O (R11634, EC 1.1.98.6). Catalysed by ribonucleoside-triphosphate reductase (formate): YC6258_03994.
  GTP => GMP. GTP + H2O <=> GMP + Diphosphate (R00426, EC 3.6.1.9). Catalysed by nucleoside triphosphate diphosphatase: YC6258_02509.
  GTP => dGTP. GTP + Formate <=> dGTP + CO2 + H2O (R11633, EC 1.1.98.6). Catalysed by ribonucleoside-triphosphate reductase (formate): YC6258_03994.
  UTP => UMP. UTP + H2O <=> UMP + Diphosphate (R00662, EC 3.6.1.9, 3.6.1.-). Catalysed by nucleoside triphosphate diphosphatase: YC6258_02509; nucleoside triphosphate pyrophosphatase: YC6258_05264.
  UTP => dUTP. UTP + Formate <=> dUTP + CO2 + H2O (R11635, EC 1.1.98.6). Catalysed by ribonucleoside-triphosphate reductase (formate): YC6258_03994.
  CTP => CMP. CTP + H2O <=> CMP + Diphosphate (R00515, EC 3.6.1.9, 3.6.1.-). Catalysed by nucleoside triphosphate diphosphatase: YC6258_02509; nucleoside triphosphate pyrophosphatase: YC6258_05264.
  CTP => dCTP. CTP + Formate <=> dCTP + CO2 + H2O (R11636, EC 1.1.98.6). Catalysed by ribonucleoside-triphosphate reductase (formate): YC6258_03994.
  XTP => Xanthosine 5'-phosphate. XTP + H2O <=> Xanthosine 5'-phosphate + Diphosphate (R02720, EC 3.6.1.66). Catalysed by XTP/dITP diphosphohydrolase: YC6258_00865.
  dIDP <=> dITP. ATP + dIDP <=> ADP + dITP (R03530, EC 2.7.4.6). Catalysed by nucleoside-diphosphate kinase: YC6258_02449.
  dITP => 2'-Deoxyinosine 5'-phosphate. dITP + H2O <=> 2'-Deoxyinosine 5'-phosphate + Diphosphate (R03531, EC 3.6.1.66). Catalysed by XTP/dITP diphosphohydrolase: YC6258_00865.
  2'-Deoxyinosine 5'-phosphate => Deoxyinosine. 2'-Deoxyinosine 5'-phosphate + H2O <=> Deoxyinosine + Orthophosphate (R12958, EC 3.1.3.5, 3.1.3.89). Catalysed by 5'-nucleotidase: YC6258_01115; 5'-deoxynucleotidase: YC6258_02623; 5'-nucleotidase / UDP-sugar diphosphatase: YC6258_05687.
  Deoxyinosine <=> Hypoxanthine. Deoxyinosine + Orthophosphate <=> Hypoxanthine + 2-Deoxy-D-ribose 1-phosphate (R02748, EC 2.4.2.1). Catalysed by purine-nucleoside phosphorylase: YC6258_01004.
  IDP <=> ITP. ATP + IDP <=> ADP + ITP (R00722, EC 2.7.4.6). Catalysed by nucleoside-diphosphate kinase: YC6258_02449.
  dAMP <=> dADP. ATP + dAMP <=> ADP + dADP (R01547, EC 2.7.4.3). Catalysed by adenylate kinase: YC6258_04495.
  dAMP => Deoxyadenosine. dAMP + H2O <=> Deoxyadenosine + Orthophosphate (R02088, EC 3.1.3.5, 3.1.3.89). Catalysed by 5'-nucleotidase: YC6258_01115; 5'-deoxynucleotidase: YC6258_02623; 5'-nucleotidase / UDP-sugar diphosphatase: YC6258_05687.
  Deoxyadenosine <=> Adenine. Deoxyadenosine + Orthophosphate <=> Adenine + 2-Deoxy-D-ribose 1-phosphate (R02557, EC 2.4.2.1). Catalysed by purine-nucleoside phosphorylase: YC6258_01004.

Modules complete in this genome
  Adenine ribonucleotide biosynthesis, IMP => ADP,ATP (M00049)
  Guanine ribonucleotide biosynthesis, IMP => GDP,GTP (M00050)
  Pyrimidine ribonucleotide biosynthesis, UMP => UDP/UTP,CDP/CTP (M00052)
  Deoxyribonucleotide biosynthesis, ADP/GDP/CDP/UDP => dATP/dGTP/dCTP/dUTP (M00053)
  Pyrimidine deoxyribonucleotide biosynthesis, UDP => dTTP (M00938)
  Guanine ribonucleotide degradation, GMP => Urate (M00959)
  Adenine ribonucleotide degradation, AMP => Urate (M00958)
